One subsystem of AGORA 1.03 Olsenella uli DSM 7084, a genome-scale metabolic model of Olsenella uli DSM 7084: 3 reactions and 3 genes.

1. UTP-Glucose-1-Phosphate Uridylyltransferase
   D-Glucose 1-phosphate + H+ + UTP ⇌ Diphosphate + UDPglucose  (cytosol)
   Genes: g.2670.peg.209

2. UDPglucose 4-Epimerase, EC 5.1.3.2
   UDPglucose ⇌ UDP-D-galactose(2-)  (cytosol)
   Genes: g.2670.peg.273

3. Tagatose-bisphosphate aldolase, EC 4.1.2.40
   D-Tagatose 1,6-biphosphate ⇌ Dihydroxyacetone phosphate + Glyceraldehyde 3-phosphate  (cytosol)
   Genes: g.2670.peg.1568

Subsystem: Galactose metabolism